One subsystem of Sco4_ver4 (Streptomyces_coelicolor-GEM), a genome-scale metabolic model of Streptomyces coelicolor A3(2): 3 reactions and 2 genes.

1. L-arabinolactonase, EC 3.1.1.15
   H2O + L-arabinono-1,4-lactone -> H+ + L-arabinonate  (cytoplasm)
   Genes: SCO2439

2. L-arabinonate dehydratase;L-arabonate dehydratase, EC 4.2.1.25
   L-arabinonate -> H2O + 2-dehydro-3-deoxy-L-arabinonate  (cytoplasm)
   Genes: SCO2401

3. RXN-14809
   L-Arabinofuranose <-> L-Arabinose  (cytoplasm)
   Genes: none (spontaneous)

Subsystem: L-arabinose degradation IV;L-arabinose degradation III